Galactose Degradation/Leloir Pathway (SMP0427451)

Organism: Pseudomonas putida KT2440
Category: Metabolite Pathway / Metabolic
Propagated by homology from SMP0000903

Description:
The degradation of galactose, also known as Leloir pathway, requires 3 main enzymes once Beta-D-galactose has been converted to galactose through an Aldose-1-epimerase. These are: galactokinase , galactose-1-phosphate uridylyltransferase and UDP-glucose 4-epimerase. Beta-D-galactose can be uptaken from the environment through a galactose proton symporter. It can also be produced by lactose degradation involving a lactose permease to uptake lactose from the environment and a beta-galactosidase to turn lactose into Beta-D-galactose. Galactose is degraded through the following process: Beta-D-galactose is introduced into the cytoplasm through a galactose proton symporter, or it can be synthesized from an alpha lactose that is introduced into the cytoplasm through a lactose permease. Alpha lactose interacts with water through a beta-galactosidase resulting in a beta-D-glucose and beta-D-galactose. Beta-D-galactose is isomerized into D-galactose. D-Galactose undergoes phosphorylation through a galactokinase, hence producing galactose 1 phosphate. On the other side of the pathway, a gluose-1-phosphate (product of the interaction of alpha-D-glucose 6-phosphate with a phosphoglucomutase resulting in a alpha-D-glucose-1-phosphate, an isomer of Glucose 1-phosphate, or an isomer of Beta-D-glucose 1-phosphate) interacts with UTP and a hydrogen ion in order to produce a uridine diphosphate glucose. This is followed by the interaction of galactose-1-phosphate with an established amount of uridine diphosphate glucose through a galactose-1-phosphate uridylyltransferase, which in turn output a glucose-1-phosphate and a uridine diphosphate galactose. The glucose -1-phosphate is transformed into a uridine diphosphate glucose through UTP--glucose-1-phosphate uridylyltransferase. The product, uridine diphosphate glucose, can undergo a reversible reaction in which it can be turned into uridine diphosphategalactose through an UDP-glucose 4-epimerase, and so the cycle can keep going as long as more lactose or galactose is imported into the cell.